AGORA2 Escherichia coli KTE115: Fatty acid oxidation
Organism: Escherichia coli KTE115
21 reactions and 24 genes.

1. acetyl-CoA C-acyltransferase (butanoyl-CoA) (r), EC 2.3.1.16
   Acetyl-CoA + Butanoyl-CoA <-> 3-Oxohexanoyl-CoA + CoA  (cytosol)
   Genes: (WP_001596368.1 or A1Y1_RS11950 or A1Y1_RS03830 or WP_000531924.1 or A1Y1_RS11385) or (WP_000786525.1 or WP_000656011.1 or A1Y1_RS11950 or A1Y1_RS09145 or A1Y1_RS11385 or A1Y1_RS03830)

2. acetyl-CoA C-acyltransferase (hexanoyl-CoA) (r), EC 2.3.1.16
   Acetyl-CoA + Hexanoyl-CoA (n-C6:0CoA) <-> 3-Oxooctanoyl-CoA + CoA  (cytosol)
   Genes: A1Y1_RS11950 or A1Y1_RS03830 or A1Y1_RS11385 or WP_000531924.1 or WP_001596368.1

3. acetyl-CoA C-acyltransferase (octanoyl-CoA) (r), EC 2.3.1.16
   Acetyl-CoA + Octanoyl-CoA (n-C8:0CoA) <-> 3-Oxodecanoyl-CoA + CoA  (cytosol)
   Genes: A1Y1_RS03830 or WP_000531924.1 or A1Y1_RS11385 or A1Y1_RS11950 or WP_001596368.1

4. acetyl-CoA C-acyltransferase (decanoyl-CoA) (r), EC 2.3.1.16
   Acetyl-CoA + Decanoyl-CoA (n-C10:0CoA) <-> 3-Oxododecanoyl-CoA + CoA  (cytosol)
   Genes: WP_001596368.1 or A1Y1_RS11950 or A1Y1_RS03830 or A1Y1_RS11385 or WP_000531924.1

5. acetyl-CoA C-acyltransferase (dodecanoyl-CoA) (r), EC 2.3.1.16
   Acetyl-CoA + Dodecanoyl-CoA (n-C12:0CoA) <-> 3-Oxotetradecanoyl-CoA + CoA  (cytosol)
   Genes: WP_001596368.1 or A1Y1_RS11950 or A1Y1_RS03830 or WP_000531924.1 or A1Y1_RS11385

6. acetyl-CoA C-acyltransferase (tetradecanoyl-CoA) (r), EC 2.3.1.16
   Acetyl-CoA + Tetradecanoyl-CoA (n-C14:0CoA) <-> 3-oxopalmitoyl-CoA(4-) + CoA  (cytosol)
   Genes: WP_001596368.1 or A1Y1_RS11385 or WP_000531924.1 or A1Y1_RS03830 or A1Y1_RS11950

7. O-Acylcarnitine acylhydrolase
   H2O + O-Acylcarnitine <-> R total + L-Carnitine + H+  (cytosol)
   Genes: WP_000815435.1 or A1Y1_RS20150

8. crotonobetainyl-CoA: carnitine CoA transferase, EC 2.8.3.21
   L-Carnitine + crotonobetainyl-CoA <-> L-Carnitinyl-CoA + crotonobetaine  (cytosol)
   Genes: A1Y1_RS00805

9. Butyrobetainyl-CoA conversion to crotonobetainyl-CoA
   gamma-butyrobetainyl-CoA + NAD+ <-> crotonobetainyl-CoA + H+ + NADH  (cytosol)

10. Acylcoa Hydrolase, Cis, Cis-11, 14-Eicosadienoyl Coenzyme A
   cis,cis-11,14-eicosadienoyl-CoA + H2O -> CoA + Cis,Cis-11,14-Eicosadienoic Acid + H+  (cytosol)
   Genes: WP_001550703.1 or A1Y1_RS12365 or A1Y1_RS22255

11. (13Z,16Z)-Docosadi-13,16-enoyl-CoA hydrolase
   (13Z,16Z)-Docosadi-13,16-enoyl-CoA + H2O <-> CoA + 13,16-Docosadienoic acid + 2 H+  (cytosol)
   Genes: WP_001550703.1 or A1Y1_RS22255 or A1Y1_RS12365

12. fatty-acyl-ACP hydrolase, EC 3.1.2.21
   H2O + Octanoyl-ACP (n-C8:0ACP) -> acyl carrier protein + H+ + octanoate (n-C8:0)  (cytosol)
   Genes: A1Y1_RS12365 or A1Y1_RS22255 or WP_001550703.1

13. Acetyl Coenzyme A Acp Transacylase, EC 2.3.1.38
   acyl carrier protein + Acetyl-CoA <-> Acetyl-ACP + CoA  (cytosol)
   Genes: A1Y1_RS18010 and A1Y1_RS18030

14. fatty-acyl-ACP hydrolase
   Decanoyl-ACP (n-C10:0ACP) + H2O <-> acyl carrier protein + caprate + H+  (cytosol)
   Genes: WP_001550703.1 or A1Y1_RS12365 or A1Y1_RS22255

15. Malonyl Coenzyme A-Acp Transacylase, EC 2.3.1.85
   acyl carrier protein + Malonyl-CoA <-> CoA + Malonyl-[acyl-carrier protein]  (cytosol)
   Genes: A1Y1_RS18025

16. (3S)-3-Hydroxyacyl-CoA:NAD+ oxidoreductase
   (S)-3-Hydroxyacyl-CoA + NAD+ <-> 3-Oxoacyl-CoA + H+ + NADH  (cytosol)
   Genes: A1Y1_RS03825 or A1Y1_RS11390

17. Palmitoyl Coenzyme A Hydrolase, EC 3.1.2.2
   clupanodonyl CoA + H2O -> clupanodonic acid + CoA + H+  (cytosol)
   Genes: A1Y1_RS12365 or A1Y1_RS22255 or WP_001550703.1

18. Palmitoyl Coenzyme A Hydrolase, EC 3.1.2.2
   11Z,14Z,17Z-Eicosatrienoyl Coenzyme A + H2O -> 11,14,17-Eicosatrienoic acid + CoA + H+  (cytosol)
   Genes: A1Y1_RS12365 or A1Y1_RS22255 or WP_001550703.1

19. Palmitoyl Coenzyme A Hydrolase, EC 3.1.2.2
   adrenyl coenzyme A + H2O -> adrenic acid + CoA + H+  (cytosol)
   Genes: WP_001550703.1 or A1Y1_RS22255 or A1Y1_RS12365

20. Palmitoyl-CoA:retinol O-acyltransferase
   O2 + Palmitoyl-CoA (n-C16:0CoA) + All-trans-Retinol -> Retinyl Palmitate + CoA + H2O  (cytosol)
   Genes: WP_001596054.1 or WP_000086716.1 or A1Y1_RS11605

21. (5-Glutamyl)-Peptide:Amino-Acid 5-Glutamyltransferase Arachidonic Acid Metabolism, EC 3.4.19.14
   H2O + leukotriene C4(2-) <-> L-glutamate + Leukotriene D4  (cytosol)
   Genes: WP_000513768.1 or WP_000568440.1

Genes: WP_001596368.1, A1Y1_RS11950, A1Y1_RS03830, WP_000531924.1, A1Y1_RS11385, WP_000786525.1, WP_000656011.1, A1Y1_RS09145, WP_000815435.1, A1Y1_RS20150, A1Y1_RS18010, A1Y1_RS18030, WP_001550703.1, A1Y1_RS12365, A1Y1_RS22255, A1Y1_RS00805, A1Y1_RS03825, A1Y1_RS11390, A1Y1_RS18025, WP_001596054.1, WP_000086716.1, A1Y1_RS11605, WP_000513768.1, WP_000568440.1